ROS detoxification in Bacillus cereus G9241
Subsystem of AGORA2 Bacillus cereus G9241, a genome-scale metabolic model of Bacillus cereus G9241, version 2.01. It holds 3 reactions and 19 genes.

1. Superoxide Dismutase (SPODM), EC 1.15.1.1
   2 proton + 2 superoxide → Hydrogen peroxide + O2  (cytosol)
   Genes: (AQ16_RS13320 or AQ16_RS19265) or AQ16_RS05490 or AQ16_RS15835

2. hydrogen peroxide reductase (thioredoxin) (THIORDXi), EC 1.11.1.7
   Hydrogen peroxide + Reduced thioredoxin → 2 Water + Oxidized thioredoxin  (cytosol)
   Genes: AQ16_RS09045 or AQ16_RS10870 or AQ16_RS15425 or AQ16_RS02250 or WP_033692031.1 or AQ16_RS05920 or WP_001053280.1 or AQ16_RS01740 or AQ16_RS17910 or WP_001974588.1

3. Hydrogen-Peroxide:Hydrogen-Peroxide Oxidoreductase Ec:1.11.1.6 (r0010)
   2 Hydrogen peroxide → 2 Water + O2  (cytosol)
   Genes: (WP_002194469.1 or AQ16_RS07150 or WP_001968402.1 or AQ16_RS25670 or WP_001977360.1) or (AQ16_RS07150 or WP_002194469.1 or WP_001977360.1 or AQ16_RS25670 or WP_001968402.1)